De Novo Triacylglycerol Biosynthesis TG(a-21:0/a-15:0/15:0) (SMP0038274, PW039178)

Organism: Homo sapiens
Category: Metabolic

Description:
A triglyceride (TG, triacylglycerol, TAG, or triacylglyceride) is an ester derived from glycerol and three fatty acids. Triglycerides are the main constituents of body fat in humans and other animals, as well as vegetable fat. They are also present in the blood to enable the bidirectional transference of adipose fat and blood glucose from the liver, and are a major component of human skin oils. (Wikipedia) De novo biosynthesis of triglycerides is also known as the phosphatidic acid pathway, and it is mainly associated with the liver and adipose tissue. All membrane-localized enzymes are coloured dark green in the image. First, dihydroxyacetone phosphate (or glycerone phosphate) from glycolysis is used by the cytosolic enzyme glycerol-3-phosphate dehydrogenase [NAD(+)] to synthesize sn-glycerol 3-phosphate. Second, the mitochondrial outer membrane enzyme glycerol-3-phosphate acyltransferase esterifies an acyl-group to the sn-1 position of sn-glycerol 3-phosphate to form 1-acyl-sn-glycerol 3-phosphate (lysophosphatidic acid or LPA). The next three steps are localized to the endoplasmic reticulum membrane. The enzyme 1-acyl-sn-glycerol-3-phosphate acyltransferase converts LPA into phosphatidic acid (1,2-diacyl-sn-glycerol 3-phosphate) by esterifying an acyl-group to the sn-2 position of the glycerol backbone. Next, magnesium-dependent phosphatidate phosphatase catalyzes the conversion of phosphatidic acid into diacylglycerol. Last, the enzyme diacylglycerol O-acyltransferase synthesizes triacylglycerol from diacylglycerol and a fatty acyl-CoA.

Reactions and transport:
1. NADH + Dihydroxyacetone phosphate + Hydrogen Ion => NAD + Glycerol 3-phosphate; catalysed by Glycerol-3-phosphate dehydrogenase [NAD(+)], cytoplasmic (GPD1)
2. Anteisoheneicosanoyl-CoA + Glycerol 3-phosphate => Coenzyme A + LPA(a-21:0/0:0); catalysed by Glycerol-3-phosphate acyltransferase 1, mitochondrial (GPAM)
3. Anteisopentadecanoyl-CoA + LPA(a-21:0/0:0) => Coenzyme A + PA(a-21:0/a-15:0); catalysed by 1-acyl-sn-glycerol-3-phosphate acyltransferase alpha (AGPAT1)
4. Water + PA(a-21:0/a-15:0) => DG(a-21:0/a-15:0/0:0) + Phosphate; catalysed by Phosphatidate phosphatase LPIN1 (LPIN1)
5. DG(a-21:0/a-15:0/0:0) + Pentadecanoyl-CoA => Coenzyme A + TG(a-21:0/a-15:0/15:0); catalysed by Diacylglycerol O-acyltransferase 1 (DGAT1)

Linked pathways:
Glycolysis via Dihydroxyacetone phosphate

Proteins:
Glycerol-3-phosphate acyltransferase 1, mitochondrial (GPAM, Q9HCL2); Glycerol-3-phosphate dehydrogenase [NAD(+)], cytoplasmic (GPD1, P21695); 1-acyl-sn-glycerol-3-phosphate acyltransferase alpha (AGPAT1, Q99943); Diacylglycerol O-acyltransferase 1 (DGAT1, O75907); Phosphatidate phosphatase LPIN1 (LPIN1, Q14693)

Metabolites:
Anteisoheneicosanoyl-CoA; Anteisopentadecanoyl-CoA; Coenzyme A; DG(a-21:0/a-15:0/0:0); Dihydroxyacetone phosphate; Glycerol 3-phosphate; Hydrogen Ion; LPA(a-21:0/0:0); NAD; NADH; PA(a-21:0/a-15:0); Pentadecanoyl-CoA; Phosphate; TG(a-21:0/a-15:0/15:0); Water

References:
PMID 18238778, PMID 21873652, PMID 16214399, PMID 8944226, PMID 24549054, PMID 7772607, PMID 14702039, PMID 17974005